Biosynthesis of secondary metabolites - Bacillus velezensis TrigoCor1448 (part 2 of 3)
KEGG pathway bamt01110
Organism: Bacillus velezensis TrigoCor1448 (Prokaryotes > Bacteria > Bacilli > Bacillus)
Derived from the reference map by orthology, which does not show that the pathway is active here.

Lysine biosynthesis, DAP aminotransferase pathway, aspartate => lysine (module M00527, partly present)
(4) (2S,4S)-4-Hydroxy-2,3,4,5-tetrahydrodipicolinate <=> 2,3,4,5-Tetrahydrodipicolinate. 2,3,4,5-Tetrahydrodipicolinate + NAD+ + H2O <=> (2S,4S)-4-Hydroxy-2,3,4,5-tetrahydrodipicolinate + NADH + H+ (R04198, EC 1.17.1.8). Catalysed by 4-hydroxy-tetrahydrodipicolinate reductase: AJ82_11720. Alternatively: 2,3,4,5-Tetrahydrodipicolinate + NADP+ + H2O <=> (2S,4S)-4-Hydroxy-2,3,4,5-tetrahydrodipicolinate + NADPH + H+ (R04199, EC 1.17.1.8). Catalysed by 4-hydroxy-tetrahydrodipicolinate reductase: AJ82_11720.
(5) 2,3,4,5-Tetrahydrodipicolinate <=> LL-2,6-Diaminoheptanedioate. Reaction R07613. No gene is listed for this step.
(6) LL-2,6-Diaminoheptanedioate <=> meso-2,6-Diaminoheptanedioate (R02735, EC 5.1.1.7). Catalysed by diaminopimelate epimerase: AJ82_16570.
(7) meso-2,6-Diaminoheptanedioate <=> L-Lysine. meso-2,6-Diaminoheptanedioate <=> L-Lysine + CO2 (R00451, EC 4.1.1.20). Catalysed by diaminopimelate decarboxylase: AJ82_12205.

Tryptophan biosynthesis, chorismate => tryptophan (module M00023, partly present)
(1) Chorismate <=> Anthranilate. Chorismate + Ammonia <=> Anthranilate + Pyruvate + H2O (R00985, EC 4.1.3.27). Catalysed by anthranilate synthase component I: AJ82_11825. Alternatively: Chorismate + L-Glutamine <=> Anthranilate + Pyruvate + L-Glutamate (R00986, EC 4.1.3.27). Catalysed by anthranilate synthase component I: AJ82_11825.
(2) Anthranilate <=> N-(5-Phospho-D-ribosyl)anthranilate. N-(5-Phospho-D-ribosyl)anthranilate + Diphosphate <=> Anthranilate + 5-Phospho-alpha-D-ribose 1-diphosphate (R01073, EC 2.4.2.18). Catalysed by anthranilate phosphoribosyltransferase: trpD (AJ82_11820).
(3) N-(5-Phospho-D-ribosyl)anthranilate <=> 1-(2-Carboxyphenylamino)-1-deoxy-D-ribulose 5-phosphate (R03509, EC 5.3.1.24). Catalysed by phosphoribosylanthranilate isomerase: AJ82_11810.
(4) 1-(2-Carboxyphenylamino)-1-deoxy-D-ribulose 5-phosphate <=> Indoleglycerol phosphate. 1-(2-Carboxyphenylamino)-1-deoxy-D-ribulose 5-phosphate <=> Indoleglycerol phosphate + CO2 + H2O (R03508, EC 4.1.1.48). Catalysed by indole-3-glycerol phosphate synthase: AJ82_11815.
(5) Indoleglycerol phosphate <=> L-Tryptophan. L-Serine + Indoleglycerol phosphate <=> L-Tryptophan + D-Glyceraldehyde 3-phosphate + H2O (R02722, EC 4.2.1.20). Catalysed by tryptophan synthase alpha chain: AJ82_11800; tryptophan synthase beta chain: AJ82_11805.

Ornithine-ammonia cycle (module M00978, partly present)
(1) Ammonia <=> L-Glutamine. ATP + L-Glutamate + Ammonia <=> ADP + Orthophosphate + L-Glutamine (R00253, EC 6.3.1.2). Catalysed by glutamine synthetase: AJ82_09815.
(2) L-Glutamine <=> Carbamoyl phosphate. 2 ATP + L-Glutamine + HCO3- + H2O <=> 2 ADP + Orthophosphate + L-Glutamate + Carbamoyl phosphate (R00575, EC 6.3.5.5). Catalysed by carbamoyl-phosphate synthase large subunit: AJ82_06320, AJ82_08785; carbamoyl-phosphate synthase small subunit: AJ82_06315, AJ82_08780.
(3) Carbamoyl phosphate <=> L-Citrulline. Carbamoyl phosphate + L-Ornithine <=> Orthophosphate + L-Citrulline (R01398, EC 2.1.3.3). Catalysed by ornithine carbamoyltransferase: AJ82_06325.
(4) L-Citrulline <=> N-(L-Arginino)succinate. ATP + L-Citrulline + L-Aspartate <=> AMP + Diphosphate + N-(L-Arginino)succinate (R01954, EC 6.3.4.5). Catalysed by argininosuccinate synthase: AJ82_14960.
(5) N-(L-Arginino)succinate <=> L-Arginine. N-(L-Arginino)succinate <=> Fumarate + L-Arginine (R01086, EC 4.3.2.1). Catalysed by argininosuccinate lyase: AJ82_14955.
(6) L-Arginine <=> CO2 + Ammonia. Reaction R13308. No gene is listed for this step.

Glyoxylate cycle (module M00012, partly present)
(1) Acetyl-CoA + Oxaloacetate <=> Citrate. Citrate + CoA <=> Acetyl-CoA + H2O + Oxaloacetate (R00351, EC 2.3.3.1, 2.3.3.5). Catalysed by citrate synthase: AJ82_05430, AJ82_12695, AJ82_14805.
(2) Citrate <=> cis-Aconitate. Citrate <=> cis-Aconitate + H2O (R01325, EC 4.2.1.3). Catalysed by aconitate hydratase: AJ82_10140.
(3) cis-Aconitate <=> Isocitrate. Isocitrate <=> cis-Aconitate + H2O (R01900, EC 4.2.1.3). Catalysed by aconitate hydratase: AJ82_10140.
(4) Isocitrate <=> Glyoxylate. Reaction R00479. No gene is listed for this step.
(5) Acetyl-CoA + Glyoxylate => (S)-Malate. Reaction R00472 or R00473 then R10612. No gene is listed for this step.
(6) (S)-Malate <=> Oxaloacetate. (S)-Malate + NAD+ <=> Oxaloacetate + NADH + H+ (R00342, EC 1.1.1.37). Catalysed by malate dehydrogenase: AJ82_14795.

Phenylalanine biosynthesis, chorismate => phenylpyruvate => phenylalanine (module M00024, partly present)
(1) Chorismate <=> Prephenate (R01715, EC 5.4.99.5). Catalysed by chorismate mutase: AJ82_11830; chorismate mutase: AJ82_14100; 3-deoxy-7-phosphoheptulonate synthase / chorismate mutase: AJ82_15220.
(2) Prephenate <=> Phenylpyruvate. Prephenate <=> Phenylpyruvate + H2O + CO2 (R01373, EC 4.2.1.51). Catalysed by prephenate dehydratase: AJ82_14095.
(3) Phenylpyruvate <=> L-Phenylalanine. L-Phenylalanine + 2-Oxoglutarate <=> Phenylpyruvate + L-Glutamate (R00694, EC 2.6.1.1, 2.6.1.9). Catalysed by aspartate aminotransferase: AJ82_11655; histidinol-phosphate aminotransferase: AJ82_11795; aspartate aminotransferase: AJ82_05480.

Further reactions
  3-Oxo-OPC8-CoA <=> OPC6-CoA. OPC6-CoA + Acetyl-CoA <=> CoA + 3-Oxo-OPC8-CoA (R07891, EC 2.3.1.16). Catalysed by acetyl-CoA acyltransferase: AJ82_16945.
  3-Oxo-OPC6-CoA <=> OPC4-CoA. OPC4-CoA + Acetyl-CoA <=> CoA + 3-Oxo-OPC6-CoA (R07895, EC 2.3.1.16). Catalysed by acetyl-CoA acyltransferase: AJ82_16945.
  3-Oxo-OPC4-CoA <=> (+)-7-Isojasmonic acid CoA. (+)-7-Isojasmonic acid CoA + Acetyl-CoA <=> CoA + 3-Oxo-OPC4-CoA (R07899, EC 2.3.1.16). Catalysed by acetyl-CoA acyltransferase: AJ82_16945.
  Geranylgeranyl diphosphate <=> Prephytoene diphosphate. 2 Geranylgeranyl diphosphate <=> Diphosphate + Prephytoene diphosphate (R02065, EC 2.5.1.32). Catalysed by 15-cis-phytoene synthase: AJ82_06155.
  Prephytoene diphosphate <=> 15-cis-Phytoene. Prephytoene diphosphate <=> Diphosphate + 15-cis-Phytoene (R04218, EC 2.5.1.32). Catalysed by 15-cis-phytoene synthase: AJ82_06155.
  Acetyl-CoA <=> Acetoacetyl-CoA. 2 Acetyl-CoA <=> CoA + Acetoacetyl-CoA (R00238, EC 2.3.1.16, 2.3.1.9). Catalysed by acetyl-CoA C-acetyltransferase: AJ82_05925, AJ82_12710; acetyl-CoA acyltransferase: AJ82_16945.
  trans-Anhydromevalonate 5-phosphate <=> Isopentenyl phosphate. trans-Anhydromevalonate 5-phosphate <=> Isopentenyl phosphate + CO2 (R12895, EC 4.1.1.126). Catalysed by flavin prenyltransferase: AJ82_02080.
  Glycolate + Oxygen <=> Glyoxylate + Hydrogen peroxide (R00475, EC 1.1.3.15). Catalysed by glycolate dehydrogenase FAD-linked subunit: AJ82_14545; glycolate dehydrogenase iron-sulfur subunit: AJ82_14550.
  Hydrogen peroxide <=> Oxygen. 2 Hydrogen peroxide <=> Oxygen + 2 H2O (R00009, EC 1.11.1.6). Catalysed by catalase: AJ82_05080, AJ82_20285, AJ82_20435.
  Glyoxylate + L-Glutamate <=> 2-Oxoglutarate + Glycine. Glycine + 2-Oxoglutarate <=> Glyoxylate + L-Glutamate (R00372, EC 2.6.1.-). Catalysed by 2-aminoadipate transaminase: AJ82_17795.
  Glycine <=> L-Serine. 5,10-Methylenetetrahydrofolate + Glycine + H2O <=> Tetrahydrofolate + L-Serine (R00945, EC 2.1.2.1). Catalysed by glycine hydroxymethyltransferase: AJ82_19235.
  Hydroxypyruvate <=> D-Glycerate. D-Glycerate + NAD+ <=> Hydroxypyruvate + NADH + H+ (R01388, EC 1.1.1.81). Catalysed by glyoxylate/hydroxypyruvate/2-ketogluconate reductase: AJ82_18050.
  Hydroxypyruvate <=> D-Glycerate. D-Glycerate + NADP+ <=> Hydroxypyruvate + NADPH + H+ (R01392, EC 1.1.1.79, 1.1.1.81). Catalysed by glyoxylate/hydroxypyruvate/2-ketogluconate reductase: AJ82_18050.
  Glycine <=> Ammonia. Glycine + Tetrahydrofolate + NAD+ <=> 5,10-Methylenetetrahydrofolate + Ammonia + CO2 + NADH + H+ (R01221, EC 1.4.1.27). Catalysed by glycine cleavage system P protein (glycine dehydrogenase) subunit 1: AJ82_12965; glycine cleavage system P protein (glycine dehydrogenase) subunit 2: AJ82_12960; dihydrolipoyl dehydrogenase: acoL (AJ82_04650), AJ82_08290, AJ82_12655; glycine cleavage system T protein (aminomethyltransferase): AJ82_12970; glycine cleavage system H protein: AJ82_16930.
  4-Hydroxy-3-polyprenylbenzoate <=> 2-Polyprenylphenol. 2-Polyprenylphenol + CO2 <=> 4-Hydroxy-3-polyprenylbenzoate (R04985, EC 4.1.1.98). Catalysed by flavin prenyltransferase: AJ82_02080.
  2-Methoxy-6-all-trans-polyprenyl-1,4-benzoquinol <=> 5-Methoxy-2-methyl-3-(all-trans-polyprenyl)benzene-1,4-diol. S-Adenosyl-L-methionine + 2-Methoxy-6-all-trans-polyprenyl-1,4-benzoquinol <=> S-Adenosyl-L-homocysteine + 5-Methoxy-2-methyl-3-(all-trans-polyprenyl)benzene-1,4-diol (R09737, EC 2.1.1.201). Catalysed by demethylmenaquinone methyltransferase / 2-methoxy-6-polyprenyl-1,4-benzoquinol methylase: AJ82_11860.
  D-Fructose 6-phosphate <=> D-Mannose 6-phosphate. D-Mannose 6-phosphate <=> D-Fructose 6-phosphate (R00772, EC 5.3.1.8). Catalysed by mannose-6-phosphate isomerase: AJ82_13660, AJ82_18580, AJ82_20275.
  Anthraniloyl-CoA <=> 2-Methylquinolin-4-ol. Anthraniloyl-CoA + 2 Malonyl-CoA <=> 2-Methylquinolin-4-ol + 3 CO2 + 3 CoA (R12049, EC 2.3.1.-). Catalysed by acyl carrier protein: AJ82_09010, AJ82_12500.
  Indoleglycerol phosphate <=> Indole. Indoleglycerol phosphate <=> Indole + D-Glyceraldehyde 3-phosphate (R02340, EC 4.2.1.20). Catalysed by tryptophan synthase alpha chain: AJ82_11800; tryptophan synthase beta chain: AJ82_11805.
  L-Methionine <=> S-Adenosyl-L-methionine. Orthophosphate + Diphosphate + S-Adenosyl-L-methionine <=> ATP + L-Methionine + H2O (R00177, EC 2.5.1.6). Catalysed by S-adenosylmethionine synthetase: AJ82_15625.
  L-4-Hydroxyphenylglycine + L-Arginine + L-Serine <=> Nocardicin G. 5 ATP + 3 L-4-Hydroxyphenylglycine + L-Arginine + L-Serine + H2O <=> 5 AMP + 5 Diphosphate + Nocardicin G + L-4-Hydroxyphenylglycyl-L-arginine (R10880). Catalysed by MbtH protein: AJ82_16415.
  Fe-coproporphyrin III <=> Heme. Fe-coproporphyrin III + 2 Hydrogen peroxide <=> Heme + 2 CO2 + 4 H2O (R11522, EC 1.3.98.5). Catalysed by hydrogen peroxide-dependent heme synthase: AJ82_19675.
  L-Arogenate <=> L-Phenylalanine. L-Arogenate <=> L-Phenylalanine + H2O + CO2 (R00691, EC 4.2.1.51). Catalysed by prephenate dehydratase: AJ82_14095.
  Cadaverine => N-Hydroxycadaverine. Cadaverine + FADH2 + Oxygen <=> N-Hydroxycadaverine + FAD + H2O (R13598, EC 1.14.13.-). Catalysed by putrescine/cadaverine/1,3-diaminopropane N-hydroxylase: AJ82_05650.
  trans,trans-Farnesyl diphosphate <=> di-trans,poly-cis-Undecaprenyl diphosphate. trans,trans-Farnesyl diphosphate + 8 Isopentenyl diphosphate <=> di-trans,poly-cis-Undecaprenyl diphosphate + 8 Diphosphate (R06447, EC 2.5.1.31). Catalysed by undecaprenyl diphosphate synthase: AJ82_09325.
  trans,trans-Farnesyl diphosphate <=> all-trans-Heptaprenyl diphosphate. trans,trans-Farnesyl diphosphate + 4 Isopentenyl diphosphate <=> all-trans-Heptaprenyl diphosphate + 4 Diphosphate (R09247, EC 2.5.1.30). Catalysed by heptaprenyl diphosphate synthase component 1: AJ82_11865; heptaprenyl diphosphate synthase component 2: AJ82_11855.
  Acyl-carrier protein + Malonyl-CoA <=> Malonyl-[acyl-carrier protein]. Malonyl-CoA + Acyl-carrier protein <=> CoA + Malonyl-[acyl-carrier protein] (R01626, EC 2.3.1.39). Catalysed by [acyl-carrier-protein] S-malonyltransferase: AJ82_09000, AJ82_10335.
  Acetyl-CoA <=> Malonyl-CoA. ATP + Acetyl-CoA + HCO3- <=> ADP + Orthophosphate + Malonyl-CoA (R00742, EC 6.4.1.2). Catalysed by acetyl-CoA carboxylase, biotin carboxylase subunit: AJ82_10430, AJ82_12855; acetyl-CoA carboxylase carboxyl transferase subunit alpha: AJ82_14885; acetyl-CoA carboxylase carboxyl transferase subunit beta: AJ82_14890; acetyl-CoA carboxylase biotin carboxyl carrier protein: AJ82_10425, AJ82_12860.
  Acetaldehyde <=> Acetate. Acetaldehyde + NAD+ + H2O <=> Acetate + NADH + H+ (R00710, EC 1.2.1.3). Catalysed by aldehyde dehydrogenase (NAD+): AJ82_10825, AJ82_15095, AJ82_20805.
  Acetate <=> Acetyl-CoA. ATP + Acetate + CoA <=> AMP + Diphosphate + Acetyl-CoA (R00235, EC 6.2.1.1). Catalysed by acetyl-CoA synthetase: AJ82_15030, AJ82_15180.
  Propanoyl-CoA + Acetyl-CoA <=> 2-Methylacetoacetyl-CoA. Propanoyl-CoA + Acetyl-CoA <=> CoA + 2-Methylacetoacetyl-CoA (R00927, EC 2.3.1.16). Catalysed by acetyl-CoA acyltransferase: AJ82_16945.
  Malonyl-CoA <=> Dodecanoyl-[acyl-carrier protein]. Malonyl-CoA + Acetyl-CoA <=> Dodecanoyl-[acyl-carrier protein] (R11671). Catalysed by 3-oxoacyl-[acyl-carrier protein] reductase: AJ82_09005, AJ82_09500, AJ82_12490, fabG (AJ82_14945); enoyl-[acyl-carrier protein] reductase I: AJ82_06590; [acyl-carrier-protein] S-malonyltransferase: AJ82_09000, AJ82_10335.
  L-Aspartate <=> Oxaloacetate. L-Aspartate + 2-Oxoglutarate <=> Oxaloacetate + L-Glutamate (R00355, EC 2.6.1.1). Catalysed by aspartate aminotransferase: AJ82_11655; aspartate aminotransferase: AJ82_05480.
  Oxaloacetate <=> Phosphoenolpyruvate. ATP + Oxaloacetate <=> ADP + Phosphoenolpyruvate + CO2 (R00341, EC 4.1.1.49). Catalysed by phosphoenolpyruvate carboxykinase (ATP): AJ82_15635.
  Glycerone phosphate <=> sn-Glycerol 1-phosphate. sn-Glycerol 1-phosphate + NAD+ <=> Glycerone phosphate + NADH + H+ (R05679, EC 1.1.1.261). Catalysed by glycerol-1-phosphate dehydrogenase [NAD(P)+]: AJ82_14580.
  sn-Glycerol 1-phosphate <=> Heptaprenylglyceryl phosphate. sn-Glycerol 1-phosphate + all-trans-Heptaprenyl diphosphate <=> Heptaprenylglyceryl phosphate + Diphosphate (R12699, EC 2.5.1.-). Catalysed by heptaprenylglyceryl phosphate synthase: AJ82_03910.
  Heptaprenylglycerol <=> Diacetylheptaprenylglycerol. Heptaprenylglycerol + 2 Acetyl-CoA <=> Diacetylheptaprenylglycerol + 2 CoA (R12701, EC 2.3.1.-). Catalysed by heptaprenylglycerol acetyltransferase: AJ82_18190.
  Glycerone phosphate <=> sn-Glycerol 1-phosphate. sn-Glycerol 1-phosphate + NADP+ <=> Glycerone phosphate + NADPH + H+ (R05680, EC 1.1.1.261). Catalysed by glycerol-1-phosphate dehydrogenase [NAD(P)+]: AJ82_14580.
  Pyruvate <=> Phosphoenolpyruvate. ATP + Pyruvate <=> ADP + Phosphoenolpyruvate (R00200, EC 2.7.1.40). Catalysed by pyruvate kinase: AJ82_14870.
  Pyruvate <=> Acetyl-CoA. Pyruvate + CoA + NAD+ <=> Acetyl-CoA + CO2 + NADH + H+ (R00209, EC 1.2.1.104). Catalysed by pyruvate dehydrogenase E1 component subunit alpha: AJ82_08275; pyruvate dehydrogenase E1 component subunit beta: AJ82_08280; dihydrolipoyl dehydrogenase: acoL, AJ82_08290, AJ82_12655; pyruvate dehydrogenase E2 component (dihydrolipoyllysine-residue acetyltransferase): AJ82_04645, AJ82_08285.
  4-Coumarate <=> 4-Hydroxystyrene. 4-Coumarate <=> 4-Hydroxystyrene + CO2 (R02952, EC 4.1.1.102). Catalysed by flavin prenyltransferase: AJ82_02080.
  L-Tyrosine <=> 3-(4-Hydroxyphenyl)pyruvate. L-Tyrosine + 2-Oxoglutarate <=> 3-(4-Hydroxyphenyl)pyruvate + L-Glutamate (R00734, EC 2.6.1.1, 2.6.1.9). Catalysed by aspartate aminotransferase: AJ82_11655; histidinol-phosphate aminotransferase: AJ82_11795; aspartate aminotransferase: AJ82_05480.
  Dimethylallyl diphosphate <=> tRNA containing 6-isopentenyladenosine. Dimethylallyl diphosphate + tRNA adenine <=> Diphosphate + tRNA containing 6-isopentenyladenosine (R01122, EC 2.5.1.75). Catalysed by tRNA dimethylallyltransferase: AJ82_09745.
  Dimethylallyl diphosphate <=> 1-Hydroxy-2-methyl-2-butenyl 4-diphosphate. Dimethylallyl diphosphate + 2 Oxidized ferredoxin + H2O <=> 1-Hydroxy-2-methyl-2-butenyl 4-diphosphate + 2 Reduced ferredoxin + 2 H+ (R08210, EC 1.17.7.4). Catalysed by 4-hydroxy-3-methylbut-2-en-1-yl diphosphate reductase: AJ82_13265.
  Menaquinone <=> Menaquinol. Menaquinone + H+ + NADH <=> Menaquinol + NAD+ (R02964, EC 1.6.5.2). Catalysed by NAD(P)H dehydrogenase (quinone): AJ82_04725; NAD(P)H dehydrogenase (quinone): AJ82_05210.
  Isochorismate <=> (2S,3S)-2,3-Dihydro-2,3-dihydroxybenzoate. Isochorismate + H2O <=> (2S,3S)-2,3-Dihydro-2,3-dihydroxybenzoate + Pyruvate (R03037, EC 3.3.2.1). Catalysed by bifunctional isochorismate lyase / aryl carrier protein: AJ82_16425.
  (2S,3S)-2,3-Dihydro-2,3-dihydroxybenzoate <=> 2,3-Dihydroxybenzoate. (2S,3S)-2,3-Dihydro-2,3-dihydroxybenzoate + NAD+ <=> 2,3-Dihydroxybenzoate + NADH + H+ (R01505, EC 1.3.1.28). Catalysed by 2,3-dihydro-2,3-dihydroxybenzoate dehydrogenase: AJ82_16440.
  2,3-Dihydroxybenzoate <=> Enterochelin. 6 ATP + 3 2,3-Dihydroxybenzoate + 3 L-Serine <=> Enterochelin + 6 AMP + 6 Diphosphate (R07644, EC 6.3.2.14). Catalysed by bifunctional isochorismate lyase / aryl carrier protein: AJ82_16425; 2,3-dihydroxybenzoate---[aryl-carrier protein] ligase: entE (AJ82_16430).
  Phylloquinol <=> Phylloquinone. Phylloquinone + NADH + H+ <=> Phylloquinol + NAD+ (R03816, EC 1.6.5.2). Catalysed by NAD(P)H dehydrogenase (quinone): AJ82_04725; NAD(P)H dehydrogenase (quinone): AJ82_05210.
  (S)-2-Acetolactate <=> (R)-Acetoin. (S)-2-Acetolactate <=> (R)-Acetoin + CO2 (R02948, EC 4.1.1.5). Catalysed by acetolactate decarboxylase: AJ82_18735.
  L-Valine <=> 3-Methyl-2-oxobutanoic acid. L-Valine + H2O + NAD+ <=> 3-Methyl-2-oxobutanoic acid + Ammonia + NADH + H+ (R01434, EC 1.4.1.9). Catalysed by leucine dehydrogenase: AJ82_12665.
  L-Isoleucine <=> (S)-3-Methyl-2-oxopentanoic acid. L-Isoleucine + NAD+ + H2O <=> (S)-3-Methyl-2-oxopentanoic acid + Ammonia + NADH + H+ (R02196, EC 1.4.1.9). Catalysed by leucine dehydrogenase: AJ82_12665.
  2-Oxoglutarate <=> Succinyl-CoA. 2-Oxoglutarate + CoA + NAD+ <=> Succinyl-CoA + CO2 + NADH + H+ (R08549, EC 1.2.1.105). Catalysed by 2-oxoglutarate dehydrogenase E1 component: AJ82_10860; dihydrolipoyl dehydrogenase: acoL, AJ82_08290, AJ82_12655; 2-oxoglutarate dehydrogenase E2 component (dihydrolipoamide succinyltransferase): AJ82_10855.
  L-Glutamate <=> 2-Oxoglutarate. 2 L-Glutamate + NADP+ <=> L-Glutamine + 2-Oxoglutarate + NADPH + H+ (R00114, EC 1.4.1.13). Catalysed by glutamate synthase (NADPH) large chain: AJ82_10585; glutamate synthase (NADPH) small chain: AJ82_10580.
  L-Glutamate <=> L-Glutamyl 5-phosphate. ATP + L-Glutamate <=> ADP + L-Glutamyl 5-phosphate (R00239, EC 2.7.2.11). Catalysed by glutamate 5-kinase: AJ82_07405, AJ82_10595.
  L-Glutamate <=> N-Acetyl-L-glutamate. Acetyl-CoA + L-Glutamate <=> CoA + N-Acetyl-L-glutamate (R00259, EC 2.3.1.1). Catalysed by glutamate N-acetyltransferase / amino-acid N-acetyltransferase: AJ82_06300.
  N-Acetyl-L-glutamate <=> N-Acetyl-L-glutamate 5-phosphate. ATP + N-Acetyl-L-glutamate <=> ADP + N-Acetyl-L-glutamate 5-phosphate (R02649, EC 2.7.2.8). Catalysed by acetylglutamate kinase: AJ82_06305.
  Uroporphyrinogen I <=> Coproporphyrinogen I. Uroporphyrinogen I <=> Coproporphyrinogen I + 4 CO2 (R04972, EC 4.1.1.37). Catalysed by uroporphyrinogen decarboxylase: AJ82_05820.
  Coproporphyrinogen III <=> Coproporphyrin III. Coproporphyrinogen III + 3 Oxygen <=> Coproporphyrin III + 3 Hydrogen peroxide (R04178, EC 1.3.3.15). Catalysed by protoporphyrinogen/coproporphyrinogen III oxidase: AJ82_05830.
  Heme <=> Heme O. Heme + H2O + trans,trans-Farnesyl diphosphate <=> Heme O + Diphosphate (R07411, EC 2.5.1.141). Catalysed by heme o synthase: AJ82_08430.
  Heme O <=> Heme A. Heme O + H2O + 2 Acceptor <=> Heme A + 2 Reduced acceptor (R07412, EC 1.17.99.9). Catalysed by heme a synthase: AJ82_08420.
  Heme <=> 5-Oxo-delta-bilirubin. Heme + 5 Reduced acceptor + 4 Oxygen <=> 5-Oxo-delta-bilirubin + Fe2+ + Formaldehyde + 5 Acceptor + 4 H2O (R10468, EC 1.14.99.48). Catalysed by heme oxygenase (staphylobilin-producing): AJ82_04065.
  3-Phospho-D-glycerate <=> 3-Phospho-D-glyceroyl phosphate. ATP + 3-Phospho-D-glycerate <=> ADP + 3-Phospho-D-glyceroyl phosphate (R01512, EC 2.7.2.3). Catalysed by phosphoglycerate kinase: pgk (AJ82_17675).
  3-Phospho-D-glycerate <=> 3-Phosphonooxypyruvate. 3-Phospho-D-glycerate + NAD+ <=> 3-Phosphonooxypyruvate + NADH + H+ (R01513, EC 1.1.1.95). Catalysed by D-3-phosphoglycerate dehydrogenase / 2-oxoglutarate reductase: AJ82_10640, AJ82_12045.
  L-Serine <=> Pyruvate. L-Serine <=> Pyruvate + Ammonia (R00220, EC 4.3.1.17, 4.3.1.19). Catalysed by L-serine dehydratase: AJ82_08975, AJ82_08980; threonine dehydratase: AJ82_11300.
  L-Serine <=> O-Phospho-L-serine. O-Phospho-L-serine + H2O <=> L-Serine + Orthophosphate (R00582, EC 3.1.3.3). Catalysed by phosphoserine phosphatase: AJ82_14675.
  O-Phospho-L-serine <=> 3-Phosphonooxypyruvate. O-Phospho-L-serine + 2-Oxoglutarate <=> 3-Phosphonooxypyruvate + L-Glutamate (R04173, EC 2.6.1.52). Catalysed by phosphoserine aminotransferase: AJ82_05770.
  L-Cystathionine <=> L-Cysteine. L-Cystathionine + H2O <=> L-Cysteine + Ammonia + 2-Oxobutanoate (R01001, EC 4.4.1.1). Catalysed by cystathionine gamma-lyase / homocysteine desulfhydrase: AJ82_13760.
  L-Cystathionine <=> L-Homocysteine. L-Cystathionine + H2O <=> L-Homocysteine + Ammonia + Pyruvate (R01286, EC 4.4.1.13). Catalysed by cysteine-S-conjugate beta-lyase: AJ82_06710; cysteine-S-conjugate beta-lyase: AJ82_16145.
  L-Homocysteine <=> L-Methionine. 5-Methyltetrahydrofolate + L-Homocysteine <=> Tetrahydrofolate + L-Methionine (R00946, EC 2.1.1.13). Catalysed by methionine synthase / methylenetetrahydrofolate reductase (NADH): AJ82_06195.
  2-(2'-Methylthio)ethylmalic acid <=> 3-(2'-Methylthio)ethylmalic acid (R08620, EC 4.2.1.170). Catalysed by 3-isopropylmalate/(R)-2-methylmalate dehydratase large subunit: AJ82_14295.
  2-Oxo-5-methylthiopentanoic acid <=> Homomethionine. 2-Oxo-5-methylthiopentanoic acid + L-Amino acid <=> Homomethionine + 2-Oxo acid (R08622, EC 2.6.1.-). Catalysed by branched-chain amino acid aminotransferase: AJ82_01515, AJ82_20175.
  L-Homocysteine <=> L-Methionine. 5-Methyltetrahydropteroyltri-L-glutamate + L-Homocysteine <=> Tetrahydropteroyltri-L-glutamate + L-Methionine (R04405, EC 2.1.1.14). Catalysed by 5-methyltetrahydropteroyltriglutamate--homocysteine methyltransferase: AJ82_07460.
  L-Homocysteine <=> L-Methionine. S-Methyl-L-methionine + L-Homocysteine <=> 2 L-Methionine (R11063, EC 2.1.1.10). Catalysed by homocysteine S-methyltransferase: mmuM (AJ82_01525).
  D-Glycerate <=> 2-Phospho-D-glycerate. D-Glycerate + ATP <=> 2-Phospho-D-glycerate + ADP (R08572, EC 2.7.1.165). Catalysed by glycerate 2-kinase: AJ82_00095.
  2-Phospho-D-glycerate <=> Phosphoenolpyruvate. 2-Phospho-D-glycerate <=> Phosphoenolpyruvate + H2O (R00658, EC 4.2.1.11). Catalysed by enolase 1/2/3: eno (AJ82_17660).
  2-Phospho-D-glycerate <=> 3-Phospho-D-glycerate (R01518, EC 5.4.2.12). Catalysed by 2,3-bisphosphoglycerate-independent phosphoglycerate mutase: AJ82_17665.
  Ammonia <=> L-Glutamine. L-Glutamine + H2O <=> L-Glutamate + Ammonia (R00256, EC 3.5.1.2, 6.3.5.5). Catalysed by glutaminase: AJ82_01535, AJ82_08400; carbamoyl-phosphate synthase large subunit: AJ82_06320, AJ82_08785; carbamoyl-phosphate synthase small subunit: AJ82_06315, AJ82_08780; phosphoribosylformylglycinamidine synthase subunit PurQ / glutaminase: AJ82_03845.
  L-Proline <=> (S)-1-Pyrroline-5-carboxylate. L-Proline + NAD+ <=> (S)-1-Pyrroline-5-carboxylate + NADH + H+ (R01248, EC 1.5.1.2). Catalysed by pyrroline-5-carboxylate reductase: AJ82_10600, AJ82_12435.
  L-Proline <=> (S)-1-Pyrroline-5-carboxylate. L-Proline + NADP+ <=> (S)-1-Pyrroline-5-carboxylate + NADPH + H+ (R01251, EC 1.5.1.2). Catalysed by pyrroline-5-carboxylate reductase: AJ82_10600, AJ82_12435.
  L-Proline <=> (S)-1-Pyrroline-5-carboxylate. L-Proline + Quinone <=> (S)-1-Pyrroline-5-carboxylate + Hydroquinone (R01253, EC 1.5.5.2). Catalysed by proline dehydrogenase: AJ82_01885, AJ82_16960.
  Links D-Glyceraldehyde and D-Glycerate. D-Glyceraldehyde + NAD+ + H2O <=> D-Glycerate + NADH + H+ (R01752, EC 1.2.1.3). Catalysed by aldehyde dehydrogenase (NAD+): AJ82_10825, AJ82_15095, AJ82_20805.
  Links Triacylglycerol and 1,2-Diacyl-sn-glycerol. Triacylglycerol + H2O <=> 1,2-Diacyl-sn-glycerol + Fatty acid (R02250, EC 3.1.1.3). Catalysed by triacylglycerol lipase: AJ82_01655.
  CDP-diacylglycerol <=> Phosphatidylserine. CDP-diacylglycerol + L-Serine <=> CMP + Phosphatidylserine (R01800, EC 2.7.8.8). Catalysed by CDP-diacylglycerol---serine O-phosphatidyltransferase: AJ82_01480.
  Phosphatidylserine <=> Phosphatidylethanolamine. Phosphatidylserine <=> Phosphatidylethanolamine + CO2 (R02055, EC 4.1.1.65). Catalysed by phosphatidylserine decarboxylase: AJ82_01490.
  Phosphatidate <=> CDP-diacylglycerol. CTP + Phosphatidate <=> Diphosphate + CDP-diacylglycerol (R01799, EC 2.7.7.41). Catalysed by phosphatidate cytidylyltransferase: AJ82_09330.
  Phosphatidate <=> 1-Acyl-sn-glycerol 3-phosphate. Phosphatidate + CoA <=> 1-Acyl-sn-glycerol 3-phosphate + Acyl-CoA (R02241, EC 2.3.1.51). Catalysed by 1-acyl-sn-glycerol-3-phosphate acyltransferase: AJ82_05465, AJ82_11315.
  1,2-Diacyl-sn-glycerol <=> Phosphatidate. ATP + 1,2-Diacyl-sn-glycerol <=> ADP + Phosphatidate (R02240, EC 2.7.1.107). Catalysed by diacylglycerol kinase (ATP): AJ82_03970.
  ADP <=> ATP. ATP + NDP <=> ADP + Nucleoside triphosphate (R00331, EC 2.7.4.6). Catalysed by nucleoside-diphosphate kinase: AJ82_11850.
